One subsystem of blankName (saracardoso/Metabolic_Models), a genome-scale metabolic model of Homo sapiens: 75 reactions and 53 genes.

- H+ + linolenoyl-CoA + NADPH + O2 -> (6Z,9Z,12Z,15Z)-octadecatetraenoyl-CoA + 2 H2O + NADP+ in the cytosol. MAR02472 (EC 1.14.19.-), encoded by FADS2 or FADS1 or FADS3. Closed in the default model.
- (6Z,9Z,12Z,15Z)-octadecatetraenoyl-CoA + H+ + malonyl-CoA -> 3-keto-eicosa-8,11,14,17-all-cis-tetraenoyl-CoA + CO2 + CoA in the cytosol. MAR02475 (EC 2.3.1.199), encoded by ELOVL5 or ELOVL1 or ELOVL4 or ELOVL3 or ELOVL7 or ELOVL6 or ELOVL2. PMID 10970790, 10970790. MetaNetX MNXR103792.
- 3-keto-eicosa-8,11,14,17-all-cis-tetraenoyl-CoA + H+ + NADPH -> 3(S)-hydroxy-all-cis-8,11,14,17-eicosatetraenoyl-CoA + NADP+ in the cytosol. MAR02478 (EC 1.1.1.330), encoded by HSD17B12. PMID 10970790, 10970790. MetaNetX MNXR103794.
- 3(S)-hydroxy-all-cis-8,11,14,17-eicosatetraenoyl-CoA -> eicosa-(2E,8Z,11Z,14Z,17Z)-pentaenoyl-CoA + H2O in the cytosol. MAR02480 (EC 4.2.1.134), encoded by HACD3 or HIGD2A or HACD1 or HACD4 or HACD2. PMID 10970790, 10970790. MetaNetX MNXR103795.
- eicosa-(2E,8Z,11Z,14Z,17Z)-pentaenoyl-CoA + H+ + NADPH -> (8Z,11Z,14Z,17Z)-eicosatetraenoyl-CoA + NADP+ in the cytosol. MAR02482 (EC 1.3.1.93), encoded by TECR or TECRL. PMID 10970790, 10970790. MetaNetX MNXR103790.
- (8Z,11Z,14Z,17Z)-eicosatetraenoyl-CoA + H+ + NADPH + O2 -> (5Z,8Z,11Z,14Z,17Z)-eicosapentaenoyl-CoA + 2 H2O + NADP+ in the cytosol. MAR02484 (EC 1.14.19.-), encoded by FADS2 or FADS1 or FADS3. Closed in the default model.
- (5Z,8Z,11Z,14Z,17Z)-eicosapentaenoyl-CoA + H+ + malonyl-CoA -> 3-oxo-docosa-7,10,13,16,19-all-cis-pentaenoyl-CoA + CO2 + CoA in the cytosol. MAR02486 (EC 2.3.1.199), encoded by ELOVL5 or ELOVL1 or ELOVL4 or ELOVL3 or ELOVL7 or ELOVL6 or ELOVL2. PMID 10970790, 10970790. MetaNetX MNXR103797.
- 3-oxo-docosa-7,10,13,16,19-all-cis-pentaenoyl-CoA + H+ + NADPH -> 3(S)-hydroxy-docosa-7,10,13,16,19-all-cis-pentaenoyl-CoA + NADP+ in the cytosol. MAR02489 (EC 1.1.1.330), encoded by HSD17B12. PMID 10970790, 10970790. MetaNetX MNXR103798.
- 3(S)-hydroxy-docosa-7,10,13,16,19-all-cis-pentaenoyl-CoA -> 2-trans-7,10,13,16,19-all-cis-docosahexaenoyl-CoA + H2O in the cytosol. MAR02491 (EC 4.2.1.134), encoded by HACD3 or HIGD2A or HACD1 or HACD4 or HACD2. PMID 10970790, 10970790. MetaNetX MNXR103799.
- 2-trans-7,10,13,16,19-all-cis-docosahexaenoyl-CoA + H+ + NADPH -> (7Z,10Z,13Z,16Z,19Z)-docosapentaenoyl-CoA + NADP+ in the cytosol. MAR02493 (EC 1.3.1.93), encoded by TECR or TECRL. PMID 10970790, 10970790. MetaNetX MNXR103796.
- (7Z,10Z,13Z,16Z,19Z)-docosapentaenoyl-CoA + H+ + NADPH + O2 -> (4Z,7Z,10Z,13Z,16Z,19Z)-docosahexaenoyl-CoA + 2 H2O + NADP+ in the cytosol. MAR02495, no gene assigned. Closed in the default model.
- (7Z,10Z,13Z,16Z,19Z)-docosapentaenoyl-CoA + H+ + malonyl-CoA -> 3-oxo-tetracosa-9,12,15,18,21-all-cis-pentaenoyl-CoA + CO2 + CoA in the cytosol. MAR02497 (EC 2.3.1.199), encoded by ELOVL5 or ELOVL1 or ELOVL4 or ELOVL3 or ELOVL7 or ELOVL6 or ELOVL2. PMID 10970790, 10970790. MetaNetX MNXR103801.
- 3-oxo-tetracosa-9,12,15,18,21-all-cis-pentaenoyl-CoA + H+ + NADPH -> 3(S)-hydroxy-tetracosa-9,12,15,18,21-all-cis-pentaenoyl-CoA + NADP+ in the cytosol. MAR02499 (EC 1.1.1.330), encoded by HSD17B12. PMID 10970790, 10970790. MetaNetX MNXR103802.
- 3(S)-hydroxy-tetracosa-9,12,15,18,21-all-cis-pentaenoyl-CoA -> 2-trans-9,12,15,18,21-all-cis-tetracosahexaenoyl-CoA + H2O in the cytosol. MAR02501 (EC 4.2.1.134), encoded by HACD3 or HIGD2A or HACD1 or HACD4 or HACD2. PMID 10970790, 10970790. MetaNetX MNXR103803.
- 2-trans-9,12,15,18,21-all-cis-tetracosahexaenoyl-CoA + H+ + NADPH -> (9Z,12Z,15Z,18Z,21Z)-tetracosapentaenoyl-CoA + NADP+ in the cytosol. MAR02503 (EC 1.3.1.93), encoded by TECR or TECRL. PMID 10970790, 10970790. MetaNetX MNXR103800.
- (9Z,12Z,15Z,18Z,21Z)-tetracosapentaenoyl-CoA + H+ + NADH + O2 -> (6Z,9Z,12Z,15Z,18Z,21Z)-tetracosahexaenoyl-CoA + 2 H2O + NAD+ in the cytosol. MAR02505 (EC 1.14.19.3), encoded by FADS2 or FADS1 or FADS3.
- (8Z,11Z,14Z,17Z)-eicosatetraenoyl-CoA + H+ + malonyl-CoA -> 3-oxo-docosa-10,13,16,19-all-cis-tetraenoyl-CoA + CO2 + CoA in the cytosol. MAR02515 (EC 2.3.1.199), encoded by ELOVL5 or ELOVL1 or ELOVL4 or ELOVL3 or ELOVL7 or ELOVL6 or ELOVL2. PMID 10970790, 10970790. MetaNetX MNXR103821.
- 3-oxo-docosa-10,13,16,19-all-cis-tetraenoyl-CoA + H+ + NADPH -> 3(S)-hydroxy-docosa-10,13,16,19-all-cis-tetraenoyl-CoA + NADP+ in the cytosol. MAR02516 (EC 1.1.1.330), encoded by HSD17B12. PMID 10970790, 10970790. MetaNetX MNXR103822.
- 3(S)-hydroxy-docosa-10,13,16,19-all-cis-tetraenoyl-CoA -> H2O + trans,cis,cis,cis,cis-2,10,13,16,19-docosapentaenoyl-CoA in the cytosol. MAR02518 (EC 4.2.1.134), encoded by HACD3 or HIGD2A or HACD1 or HACD4 or HACD2. PMID 10970790, 10970790. MetaNetX MNXR103823.
- H+ + NADPH + trans,cis,cis,cis,cis-2,10,13,16,19-docosapentaenoyl-CoA -> 10,13,16,19-docosatetraenoyl-CoA + NADP+ in the cytosol. MAR02520 (EC 1.3.1.93), encoded by TECR or TECRL. PMID 10970790, 10970790. MetaNetX MNXR103820.
- 10,13,16,19-docosatetraenoyl-CoA + H+ + malonyl-CoA -> 3-oxo-tetracosa-12,15,18,21-all-cis-tetraenoyl-CoA + CO2 + CoA in the cytosol. MAR02522 (EC 2.3.1.199), encoded by ELOVL5 or ELOVL1 or ELOVL4 or ELOVL3 or ELOVL7 or ELOVL6 or ELOVL2. PMID 10970790, 10970790. MetaNetX MNXR103825.
- 3-oxo-tetracosa-12,15,18,21-all-cis-tetraenoyl-CoA + H+ + NADPH -> 3(S)-hydroxy-tetracosa-12,15,18,21-all-cis-tetraenoyl-CoA + NADP+ in the cytosol. MAR02524 (EC 1.1.1.330), encoded by HSD17B12. PMID 10970790, 10970790. MetaNetX MNXR103826.
- 3(S)-hydroxy-tetracosa-12,15,18,21-all-cis-tetraenoyl-CoA -> H2O + trans,cis,cis,cis,cis-2,12,15,18,21-tetracosapentaenoyl-CoA in the cytosol. MAR02526 (EC 4.2.1.134), encoded by HACD3 or HIGD2A or HACD1 or HACD4 or HACD2. PMID 10970790, 10970790. MetaNetX MNXR103827.
- H+ + NADPH + trans,cis,cis,cis,cis-2,12,15,18,21-tetracosapentaenoyl-CoA -> 12,15,18,21-tetracosatetraenoyl-CoA + NADP+ in the cytosol. MAR02528 (EC 1.3.1.93), encoded by TECR or TECRL. PMID 10970790, 10970790. MetaNetX MNXR103824.
- (6Z,9Z,12Z,15Z,18Z,21Z)-tetracosahexaenoyl-CoA + O2 -> delta2-THA-CoA + H2O2 in the peroxisome. MAR02510 (EC 1.3.3.6), encoded by ACOX3 or ACOX1. PMID 11734209, 11734209. Closed in the default model.
- delta2-THA-CoA + H2O -> 3-hydroxy-THA-CoA in the peroxisome. MAR02511 (EC 4.2.1.17), encoded by HADHA and EHHADH and ECI1 and ECI2. PMID 11734209, 11734209. Closed in the default model.
- 3-hydroxy-THA-CoA + NAD+ -> 3-keto-THA-CoA + H+ + NADH in the peroxisome. MAR02512 (EC 1.1.1.35, 1.1.1.211), encoded by ACAA1 and EHHADH and HSD17B4. PMID 11734209, 11734209. Closed in the default model.
- 3-keto-THA-CoA + CoA -> (4Z,7Z,10Z,13Z,16Z,19Z)-docosahexaenoyl-CoA + acetyl-CoA in the peroxisome. MAR02513 (EC 2.3.1.16), encoded by ACAA1 and MYO5B. PMID 11734209, 11734209. KEGG R07937. Closed in the default model.
- H+ + linolenoyl-CoA + malonyl-CoA -> 3-oxoeicosa-cis,cis,cis-11,14,17-trienoyl-CoA + CO2 + CoA in the cytosol. MAR02530 (EC 2.3.1.199), encoded by ELOVL5 or ELOVL1 or ELOVL4 or ELOVL3 or ELOVL7 or ELOVL6 or ELOVL2. PMID 10970790, 10970790. MetaNetX MNXR103812.
- 3-oxoeicosa-cis,cis,cis-11,14,17-trienoyl-CoA + H+ + NADPH -> (3S)-hydroxy-eicosa-cis,cis,cis-11,14,17-trienoyl-CoA + NADP+ in the cytosol. MAR02533 (EC 1.1.1.330), encoded by HSD17B12. PMID 10970790, 10970790. MetaNetX MNXR103813.
- (3S)-hydroxy-eicosa-cis,cis,cis-11,14,17-trienoyl-CoA -> H2O + trans,cis,cis,cis-2,11,14,17-eicosatetraenoyl-CoA in the cytosol. MAR02535 (EC 4.2.1.134), encoded by HACD3 or HIGD2A or HACD1 or HACD4 or HACD2. PMID 10970790, 10970790. MetaNetX MNXR103814.
- H+ + NADPH + trans,cis,cis,cis-2,11,14,17-eicosatetraenoyl-CoA -> (11Z,14Z,17Z)-eicosatrienoyl-CoA + NADP+ in the cytosol. MAR02537 (EC 1.3.1.93), encoded by TECR or TECRL. PMID 10970790, 10970790. MetaNetX MNXR103815.
- (11Z,14Z,17Z)-eicosatrienoyl-CoA + H+ + malonyl-CoA -> 3-oxo-docosa-13,16,19-all-cis-trienoyl-CoA + CO2 + CoA in the cytosol. MAR02540 (EC 2.3.1.199), encoded by ELOVL5 or ELOVL1 or ELOVL4 or ELOVL3 or ELOVL7 or ELOVL6 or ELOVL2. PMID 10970790, 10970790. MetaNetX MNXR103821.
- 3-oxo-docosa-13,16,19-all-cis-trienoyl-CoA + H+ + NADPH -> 3(S)-hydroxy-docosa-13,16,19-all-cis-trienoyl-CoA + NADP+ in the cytosol. MAR02541 (EC 1.1.1.330), encoded by HSD17B12. PMID 10970790, 10970790. MetaNetX MNXR103822.
- 3(S)-hydroxy-docosa-13,16,19-all-cis-trienoyl-CoA -> H2O + trans,cis,cis,cis-2,13,16,19-docosatetraenoyl-CoA in the cytosol. MAR02542 (EC 4.2.1.134), encoded by HACD3 or HIGD2A or HACD1 or HACD4 or HACD2. PMID 10970790, 10970790. MetaNetX MNXR103823.
- H+ + NADPH + trans,cis,cis,cis-2,13,16,19-docosatetraenoyl-CoA -> 13,16,19-docosatrienoyl-CoA + NADP+ in the cytosol. MAR02543 (EC 1.3.1.93), encoded by TECR or TECRL. PMID 10970790, 10970790. MetaNetX MNXR103820.
- EPA + O2 -> 5(S)-HpEPE in the cytosol. MAR02544 (EC 1.13.11.34), encoded by ALOX5. PMID 10617998. MetaNetX MNXR103921.
- 5(S)-HEPE + H2O <-> 5(S)-HpEPE + 2 H+ in the cytosol. MAR02545, no gene assigned. PMID 6330066. MetaNetX MNXR103927.
- 5(S)-HpEPE <-> H2O + leukotriene A5 in the cytosol. MAR02549, no gene assigned. PMID 8847485. MetaNetX MNXR103922.
- H2O + leukotriene A5 -> 5,12-dihydroxy-(6E)-LTB5 in the cytosol. MAR02550, no gene assigned. PMID 8847485. MetaNetX MNXR103926.
- H2O + leukotriene A5 <-> leukotriene B5 in the cytosol. MAR02551 (EC 3.3.2.6), encoded by LTA4H. PMID 6330066, 6096400. MetaNetX MNXR103925.
- H+ + leukotriene B5 + NADPH + O2 -> 20-hydroxy-LTB5 + H2O + NADP+ in the cytosol. MAR02553 (EC 1.14.13.30), encoded by CYP4F11 or CYP4F22 or CYP4F2 or CYP4F8 or CYP4F3. PMID 8847485. MetaNetX MNXR103937.
- GSH + leukotriene A5 <-> leukotriene C5 in the cytosol. MAR02552 (EC 4.4.1.20), encoded by LTC4S. PMID 6096400, 6330066. MetaNetX MNXR103929.
- H2O + leukotriene C5 <-> glutamate + leukotriene D5 in the cytosol. MAR02556 (EC 2.3.2.2), encoded by GGT5 or GGT1 or GGTLC2 or GGT7 or GGT2P or GGT6 or GGTLC3. PMID 6096400, 6330066. MetaNetX MNXR103928.
- 5(S)-HEPE + NADP+ <-> 5-oxo-EPE + H+ + NADPH in the cytosol. MAR02546 (EC 1.1.1.184), encoded by DHRS4 or CBR1 or CBR3. PMID 8847485. MetaNetX MNXR103935.
- 5(S)-HEPE + NADP+ <-> 5-oxo-EPE + H+ + NADPH in the peroxisome. MAR02548 (EC 1.1.1.184), encoded by DHRS4 or CBR1 or CBR3. PMID 8847485. MetaNetX MNXR103935.
- H+ + leukotriene B5 + NADPH + O2 -> 20-hydroxy-LTB5 + H2O + NADP+ in the endoplasmic reticulum. MAR02555 (EC 1.14.13.30), encoded by CYP4F11 or CYP4F22 or CYP4F2 or CYP4F8 or CYP4F3. PMID 8847485. MetaNetX MNXR103937.
- EPA + O2 -> 15(R)-HpEPE in the cytosol. MAR02557 (EC 1.14.99.1), encoded by PTGS2 or PTGS1. PMID 11034610. MetaNetX MNXR103923.
- 15(R)-HpEPE -> 15(S)-HpEPE in the cytosol. MAR02558, no gene assigned. Closed in the default model.
- 15(R)-HEPE + H2O <-> 15(R)-HpEPE + 2 H+ in the cytosol. MAR02560, no gene assigned.
- 15(S)-HEPE + H2O -> 15(S)-HpEPE + 2 H+ in the cytosol. MAR02559, no gene assigned. PMID 11034610. MetaNetX MNXR103924. Closed in the default model.
- 15(R)-HEPE + O2 -> 5(S),6(S)-epoxy-15(R)-HEPE + H2O in the cytosol. MAR02561 (EC 1.13.11.34), encoded by ALOX5. MetaNetX MNXR103931.
- 5(S),6(S)-epoxy-15(R)-HEPE + H2O -> 15-epi-lipoxin B5 in the cytosol. MAR02562 (EC 3.3.2.9, 3.3.2.10), encoded by EPHX2 or EPHX1. PMID 11034610. MetaNetX MNXR103933.
- 5(S),6(S)-epoxy-15(R)-HEPE + H2O -> 15-epi-lipoxin A5 in the cytosol. MAR02563 (EC 3.3.2.9, 3.3.2.10), encoded by EPHX2 or EPHX1. PMID 11034610. MetaNetX MNXR103934.
- EPA + O2 -> 5(S)-HpEPE in the nucleus. MAR02565 (EC 1.13.11.34), encoded by ALOX5. PMID 10617998. MetaNetX MNXR103921.
- EPA + O2 -> 15(R)-HpEPE in the nucleus. MAR02566 (EC 1.14.99.1), encoded by PTGS2 or PTGS1. PMID 11034610. MetaNetX MNXR103923.
- 15(R)-HEPE + H2O <-> 15(R)-HpEPE + 2 H+ in the nucleus. MAR02567, no gene assigned.
- 15(R)-HEPE + O2 -> 5(S),6(S)-epoxy-15(R)-HEPE + H2O in the nucleus. MAR02568 (EC 1.13.11.34), encoded by ALOX5. PMID 11034610. MetaNetX MNXR103931.
- EPA + O2 -> 15(R)-HpEPE in the endoplasmic reticulum. MAR02570 (EC 1.14.99.1), encoded by PTGS2 or PTGS1. PMID 11034610. MetaNetX MNXR103923.
- 15(R)-HEPE + H2O <-> 15(R)-HpEPE + 2 H+ in the endoplasmic reticulum. MAR02571, no gene assigned.
- 15(R)-HEPE + O2 -> 5(S),6(S)-epoxy-15(R)-HEPE + H2O in the endoplasmic reticulum. MAR02572 (EC 1.13.11.34), encoded by ALOX5. PMID 11034610. MetaNetX MNXR103931.
- 5(S),6(S)-epoxy-15(R)-HEPE + H2O -> 15-epi-lipoxin A5 in the endoplasmic reticulum. MAR02573 (EC 3.3.2.9, 3.3.2.10), encoded by EPHX2 or EPHX1. PMID 11034610. MetaNetX MNXR103934.
- 5(S),6(S)-epoxy-15(R)-HEPE + H2O -> 15-epi-lipoxin B5 in the endoplasmic reticulum. MAR02574 (EC 3.3.2.9, 3.3.2.10), encoded by EPHX2 or EPHX1. PMID 11034610. MetaNetX MNXR103933.
- EPA + O2 -> 15(R)-HpEPE in the peroxisome. MAR02576 (EC 1.14.99.1), encoded by PTGS2 or PTGS1. PMID 11034610. MetaNetX MNXR103923.
- 15(R)-HEPE + H2O <-> 15(R)-HpEPE + 2 H+ in the peroxisome. MAR02577, no gene assigned.
- 15(R)-HEPE + O2 -> 5(S),6(S)-epoxy-15(R)-HEPE + H2O in the peroxisome. MAR02578 (EC 1.13.11.34), encoded by ALOX5. MetaNetX MNXR103931.
- 5(S),6(S)-epoxy-15(R)-HEPE + H2O -> 15-epi-lipoxin A5 in the peroxisome. MAR02579 (EC 3.3.2.9, 3.3.2.10), encoded by EPHX2 or EPHX1. PMID 11034610. MetaNetX MNXR103934.
- 5(S),6(S)-epoxy-15(R)-HEPE + H2O -> 15-epi-lipoxin B5 in the peroxisome. MAR02580 (EC 3.3.2.9, 3.3.2.10), encoded by EPHX2 or EPHX1. PMID 11034610. MetaNetX MNXR103933.
- EPA + H+ + NADPH + 2 O2 -> H2O + NADP+ + PGH3 in the cytosol. MAR02581 (EC 1.14.99.1), encoded by PTGS2 or PTGS1 or TBCB. Closed in the default model.
- PGH3 -> prostaglandin E3 in the cytosol. MAR02583 (EC 5.3.99.3), encoded by PTGES3 or PTGES2 or PTGES. PMID 12234478. MetaNetX MNXR103930. Closed in the default model.
- EPA + H+ + NADPH + 2 O2 -> H2O + NADP+ + PGH3 in the nucleus. MAR02582 (EC 1.14.99.1), encoded by PTGS2 or PTGS1 or TBCB. Closed in the default model.
- PGH3 -> prostaglandin E3 in the nucleus. MAR02584 (EC 5.3.99.3), encoded by PTGES3 or PTGES2 or PTGES. PMID 12234478. MetaNetX MNXR103930. Closed in the default model.
- (18R)-HEPE + O2 -> 5,6-epoxy,(18R)-HEPE + H2O in the cytosol. MAR02586 (EC 1.13.11.34), encoded by ALOX5. MetaNetX MNXR103936.
- 5,12,18R-TriHEPE <-> 5,6-epoxy,(18R)-HEPE + H2O in the cytosol. MAR02587, no gene assigned. PMID 11034610. MetaNetX MNXR103932.
- (18R)-hydroxy-(5Z,8Z,11Z,14Z,16E)-eicosapentaenoic acid + O2 <-> 5,6-epoxy,(18R)-HEPE + H2O in the cytosol. MAR02588 (EC 1.13.11.34), encoded by ALOX5. PMID 11034610. MetaNetX MNXR103936.

Genes: FADS2, FADS1, FADS3, ELOVL5, ELOVL1, ELOVL4, ELOVL3, ELOVL7, ELOVL6, ELOVL2, HSD17B12, HACD3, HIGD2A, HACD1, HACD4, HACD2, TECR, TECRL, ACOX3, ACOX1, HADHA, EHHADH, ECI1, ECI2, ACAA1, HSD17B4, MYO5B, ALOX5, DHRS4, CBR1, CBR3, LTA4H, LTC4S, CYP4F11, CYP4F22, CYP4F2, CYP4F8, CYP4F3, GGT5, GGT1, GGTLC2, GGT7, GGT2P, GGT6, GGTLC3, PTGS2, PTGS1, EPHX2, EPHX1, TBCB, PTGES3, PTGES2, PTGES

Subsystem: Omega-3 fatty acid metabolism